modelKMX_hLF (edkerk/pcSecYeastSpecies): Reactions with no subsystem (part 102 of 113)
Organism: an organism or community that the file does not name
17128 reactions and 738 genes.

- 1807 ATP + 3614 H2O + 1807 GTP + 48 Val-tRNA(Val) + 74 Ile-tRNA(Ile) + 112 Leu-tRNA(Leu) + 4 Trp-tRNA(Trp) + 17 Met-tRNA(Met) + 14 Cys-tRNA(Cys) + 14 His-tRNA(His) + 29 Tyr-tRNA(Tyr) + 34 Ala-tRNA(Ala) + 57 Asn-tRNA(Asn) + 31 Gln-tRNA(Gln) + 18 Gly-tRNA(Gly) + 90 Lys-tRNA(Lys) + 36 Phe-tRNA(Phe) + 33 Pro-tRNA(Pro) + 73 Ser-tRNA(Ser) + 44 Thr-tRNA(Thr) + 74 Asp-tRNA(Asp) + 23 s_0428 + 78 s_0748 => 3614 H+ + 1807 ADP + 3614 phosphate + 1807 GDP + 48 tRNA(Val), cytoplasmic + 74 tRNA(Ile), cytoplasmic + 112 tRNA(Leu), cytoplasmic + 4 tRNA(Trp), cytoplasmic + 17 tRNA(Met), cytoplasmic + 14 tRNA(Cys), cytoplasmic + 14 tRNA(His), cytoplasmic + 29 tRNA(Tyr), cytoplasmic + 34 tRNA(Ala), cytoplasmic + 57 tRNA(Asn), cytoplasmic + 31 tRNA(Gln), cytoplasmic + 18 tRNA(Gly), cytoplasmic + 90 tRNA(Lys), cytoplasmic + 36 tRNA(Phe), cytoplasmic + 33 tRNA(Pro), cytoplasmic + 73 tRNA(Ser), cytoplasmic + 44 tRNA(Thr), cytoplasmic + 74 tRNA(Asp), cytoplasmic + 23 s_1583 + 78 s_1591 + KLMA 60372 peptide in the cytoplasm. r_KLMA_60372_peptide_translation, no gene assigned.
- 383 ATP + 766 H2O + 383 GTP + 13 Val-tRNA(Val) + 15 Ile-tRNA(Ile) + 16 Leu-tRNA(Leu) + Trp-tRNA(Trp) + 9 Met-tRNA(Met) + Cys-tRNA(Cys) + 3 His-tRNA(His) + 8 Tyr-tRNA(Tyr) + 10 Ala-tRNA(Ala) + 16 Asn-tRNA(Asn) + 7 Gln-tRNA(Gln) + 12 Gly-tRNA(Gly) + 9 Lys-tRNA(Lys) + 12 Phe-tRNA(Phe) + 7 Pro-tRNA(Pro) + 19 Ser-tRNA(Ser) + 9 Thr-tRNA(Thr) + 9 Asp-tRNA(Asp) + 6 s_0428 + 9 s_0748 => 766 H+ + 383 ADP + 766 phosphate + 383 GDP + 13 tRNA(Val), cytoplasmic + 15 tRNA(Ile), cytoplasmic + 16 tRNA(Leu), cytoplasmic + tRNA(Trp), cytoplasmic + 9 tRNA(Met), cytoplasmic + tRNA(Cys), cytoplasmic + 3 tRNA(His), cytoplasmic + 8 tRNA(Tyr), cytoplasmic + 10 tRNA(Ala), cytoplasmic + 16 tRNA(Asn), cytoplasmic + 7 tRNA(Gln), cytoplasmic + 12 tRNA(Gly), cytoplasmic + 9 tRNA(Lys), cytoplasmic + 12 tRNA(Phe), cytoplasmic + 7 tRNA(Pro), cytoplasmic + 19 tRNA(Ser), cytoplasmic + 9 tRNA(Thr), cytoplasmic + 9 tRNA(Asp), cytoplasmic + 6 s_1583 + 9 s_1591 + KLMA 60380 peptide in the cytoplasm. r_KLMA_60380_peptide_translation, no gene assigned.
- 1087 ATP + 2174 H2O + 1087 GTP + 35 Val-tRNA(Val) + 39 Ile-tRNA(Ile) + 46 Leu-tRNA(Leu) + 2 Trp-tRNA(Trp) + 12 Met-tRNA(Met) + Cys-tRNA(Cys) + 11 His-tRNA(His) + 15 Tyr-tRNA(Tyr) + 32 Ala-tRNA(Ala) + 31 Asn-tRNA(Asn) + 27 Gln-tRNA(Gln) + 31 Gly-tRNA(Gly) + 34 Lys-tRNA(Lys) + 22 Phe-tRNA(Phe) + 23 Pro-tRNA(Pro) + 50 Ser-tRNA(Ser) + 29 Thr-tRNA(Thr) + 32 Asp-tRNA(Asp) + 23 s_0428 + 48 s_0748 => 2174 H+ + 1087 ADP + 2174 phosphate + 1087 GDP + 35 tRNA(Val), cytoplasmic + 39 tRNA(Ile), cytoplasmic + 46 tRNA(Leu), cytoplasmic + 2 tRNA(Trp), cytoplasmic + 12 tRNA(Met), cytoplasmic + tRNA(Cys), cytoplasmic + 11 tRNA(His), cytoplasmic + 15 tRNA(Tyr), cytoplasmic + 32 tRNA(Ala), cytoplasmic + 31 tRNA(Asn), cytoplasmic + 27 tRNA(Gln), cytoplasmic + 31 tRNA(Gly), cytoplasmic + 34 tRNA(Lys), cytoplasmic + 22 tRNA(Phe), cytoplasmic + 23 tRNA(Pro), cytoplasmic + 50 tRNA(Ser), cytoplasmic + 29 tRNA(Thr), cytoplasmic + 32 tRNA(Asp), cytoplasmic + 23 s_1583 + 48 s_1591 + KLMA 60410 peptide in the cytoplasm. r_KLMA_60410_peptide_translation, no gene assigned.
- 1667 ATP + 3334 H2O + 1667 GTP + 63 Val-tRNA(Val) + 53 Ile-tRNA(Ile) + 69 Leu-tRNA(Leu) + 2 Trp-tRNA(Trp) + 23 Met-tRNA(Met) + 4 Cys-tRNA(Cys) + 9 His-tRNA(His) + 18 Tyr-tRNA(Tyr) + 79 Ala-tRNA(Ala) + 34 Asn-tRNA(Asn) + 24 Gln-tRNA(Gln) + 63 Gly-tRNA(Gly) + 51 Lys-tRNA(Lys) + 28 Phe-tRNA(Phe) + 38 Pro-tRNA(Pro) + 40 Ser-tRNA(Ser) + 43 Thr-tRNA(Thr) + 72 Asp-tRNA(Asp) + 50 s_0428 + 70 s_0748 => 3334 H+ + 1667 ADP + 3334 phosphate + 1667 GDP + 63 tRNA(Val), cytoplasmic + 53 tRNA(Ile), cytoplasmic + 69 tRNA(Leu), cytoplasmic + 2 tRNA(Trp), cytoplasmic + 23 tRNA(Met), cytoplasmic + 4 tRNA(Cys), cytoplasmic + 9 tRNA(His), cytoplasmic + 18 tRNA(Tyr), cytoplasmic + 79 tRNA(Ala), cytoplasmic + 34 tRNA(Asn), cytoplasmic + 24 tRNA(Gln), cytoplasmic + 63 tRNA(Gly), cytoplasmic + 51 tRNA(Lys), cytoplasmic + 28 tRNA(Phe), cytoplasmic + 38 tRNA(Pro), cytoplasmic + 40 tRNA(Ser), cytoplasmic + 43 tRNA(Thr), cytoplasmic + 72 tRNA(Asp), cytoplasmic + 50 s_1583 + 70 s_1591 + KLMA 60484 peptide in the cytoplasm. r_KLMA_60484_peptide_translation, no gene assigned.
- 365 ATP + 730 H2O + 365 GTP + 14 Val-tRNA(Val) + 12 Ile-tRNA(Ile) + 19 Leu-tRNA(Leu) + 4 Trp-tRNA(Trp) + 6 Met-tRNA(Met) + Cys-tRNA(Cys) + 3 His-tRNA(His) + 5 Tyr-tRNA(Tyr) + 11 Ala-tRNA(Ala) + 9 Asn-tRNA(Asn) + 6 Gln-tRNA(Gln) + 14 Gly-tRNA(Gly) + 10 Lys-tRNA(Lys) + 8 Phe-tRNA(Phe) + 5 Pro-tRNA(Pro) + 9 Ser-tRNA(Ser) + 13 Thr-tRNA(Thr) + 7 Asp-tRNA(Asp) + 11 s_0428 + 15 s_0748 => 730 H+ + 365 ADP + 730 phosphate + 365 GDP + 14 tRNA(Val), cytoplasmic + 12 tRNA(Ile), cytoplasmic + 19 tRNA(Leu), cytoplasmic + 4 tRNA(Trp), cytoplasmic + 6 tRNA(Met), cytoplasmic + tRNA(Cys), cytoplasmic + 3 tRNA(His), cytoplasmic + 5 tRNA(Tyr), cytoplasmic + 11 tRNA(Ala), cytoplasmic + 9 tRNA(Asn), cytoplasmic + 6 tRNA(Gln), cytoplasmic + 14 tRNA(Gly), cytoplasmic + 10 tRNA(Lys), cytoplasmic + 8 tRNA(Phe), cytoplasmic + 5 tRNA(Pro), cytoplasmic + 9 tRNA(Ser), cytoplasmic + 13 tRNA(Thr), cytoplasmic + 7 tRNA(Asp), cytoplasmic + 11 s_1583 + 15 s_1591 + KLMA 60505 peptide in the cytoplasm. r_KLMA_60505_peptide_translation, no gene assigned.
- 2515 ATP + 5030 H2O + 2515 GTP + 72 Val-tRNA(Val) + 58 Ile-tRNA(Ile) + 105 Leu-tRNA(Leu) + 19 Trp-tRNA(Trp) + 10 Met-tRNA(Met) + 3 Cys-tRNA(Cys) + 22 His-tRNA(His) + 25 Tyr-tRNA(Tyr) + 125 Ala-tRNA(Ala) + 77 Asn-tRNA(Asn) + 40 Gln-tRNA(Gln) + 60 Gly-tRNA(Gly) + 82 Lys-tRNA(Lys) + 41 Phe-tRNA(Phe) + 109 Pro-tRNA(Pro) + 146 Ser-tRNA(Ser) + 89 Thr-tRNA(Thr) + 64 Asp-tRNA(Asp) + 36 s_0428 + 74 s_0748 => 5030 H+ + 2515 ADP + 5030 phosphate + 2515 GDP + 72 tRNA(Val), cytoplasmic + 58 tRNA(Ile), cytoplasmic + 105 tRNA(Leu), cytoplasmic + 19 tRNA(Trp), cytoplasmic + 10 tRNA(Met), cytoplasmic + 3 tRNA(Cys), cytoplasmic + 22 tRNA(His), cytoplasmic + 25 tRNA(Tyr), cytoplasmic + 125 tRNA(Ala), cytoplasmic + 77 tRNA(Asn), cytoplasmic + 40 tRNA(Gln), cytoplasmic + 60 tRNA(Gly), cytoplasmic + 82 tRNA(Lys), cytoplasmic + 41 tRNA(Phe), cytoplasmic + 109 tRNA(Pro), cytoplasmic + 146 tRNA(Ser), cytoplasmic + 89 tRNA(Thr), cytoplasmic + 64 tRNA(Asp), cytoplasmic + 36 s_1583 + 74 s_1591 + KLMA 60508 peptide in the cytoplasm. r_KLMA_60508_peptide_translation, no gene assigned.
- 2425 ATP + 4850 H2O + 2425 GTP + 88 Val-tRNA(Val) + 80 Ile-tRNA(Ile) + 117 Leu-tRNA(Leu) + 19 Trp-tRNA(Trp) + 16 Met-tRNA(Met) + 8 Cys-tRNA(Cys) + 31 His-tRNA(His) + 32 Tyr-tRNA(Tyr) + 93 Ala-tRNA(Ala) + 62 Asn-tRNA(Asn) + 48 Gln-tRNA(Gln) + 56 Gly-tRNA(Gly) + 80 Lys-tRNA(Lys) + 55 Phe-tRNA(Phe) + 47 Pro-tRNA(Pro) + 98 Ser-tRNA(Ser) + 64 Thr-tRNA(Thr) + 78 Asp-tRNA(Asp) + 51 s_0428 + 89 s_0748 => 4850 H+ + 2425 ADP + 4850 phosphate + 2425 GDP + 88 tRNA(Val), cytoplasmic + 80 tRNA(Ile), cytoplasmic + 117 tRNA(Leu), cytoplasmic + 19 tRNA(Trp), cytoplasmic + 16 tRNA(Met), cytoplasmic + 8 tRNA(Cys), cytoplasmic + 31 tRNA(His), cytoplasmic + 32 tRNA(Tyr), cytoplasmic + 93 tRNA(Ala), cytoplasmic + 62 tRNA(Asn), cytoplasmic + 48 tRNA(Gln), cytoplasmic + 56 tRNA(Gly), cytoplasmic + 80 tRNA(Lys), cytoplasmic + 55 tRNA(Phe), cytoplasmic + 47 tRNA(Pro), cytoplasmic + 98 tRNA(Ser), cytoplasmic + 64 tRNA(Thr), cytoplasmic + 78 tRNA(Asp), cytoplasmic + 51 s_1583 + 89 s_1591 + KLMA 60523 peptide in the cytoplasm. r_KLMA_60523_peptide_translation, no gene assigned.
- 505 ATP + 1010 H2O + 505 GTP + 8 Val-tRNA(Val) + 20 Ile-tRNA(Ile) + 32 Leu-tRNA(Leu) + Trp-tRNA(Trp) + 8 Met-tRNA(Met) + 4 His-tRNA(His) + 8 Tyr-tRNA(Tyr) + 13 Ala-tRNA(Ala) + 14 Asn-tRNA(Asn) + 19 Gln-tRNA(Gln) + 11 Gly-tRNA(Gly) + 23 Lys-tRNA(Lys) + 7 Phe-tRNA(Phe) + 2 Pro-tRNA(Pro) + 19 Ser-tRNA(Ser) + 17 Thr-tRNA(Thr) + 16 Asp-tRNA(Asp) + 12 s_0428 + 18 s_0748 => 1010 H+ + 505 ADP + 1010 phosphate + 505 GDP + 8 tRNA(Val), cytoplasmic + 20 tRNA(Ile), cytoplasmic + 32 tRNA(Leu), cytoplasmic + tRNA(Trp), cytoplasmic + 8 tRNA(Met), cytoplasmic + 4 tRNA(His), cytoplasmic + 8 tRNA(Tyr), cytoplasmic + 13 tRNA(Ala), cytoplasmic + 14 tRNA(Asn), cytoplasmic + 19 tRNA(Gln), cytoplasmic + 11 tRNA(Gly), cytoplasmic + 23 tRNA(Lys), cytoplasmic + 7 tRNA(Phe), cytoplasmic + 2 tRNA(Pro), cytoplasmic + 19 tRNA(Ser), cytoplasmic + 17 tRNA(Thr), cytoplasmic + 16 tRNA(Asp), cytoplasmic + 12 s_1583 + 18 s_1591 + KLMA 70031 peptide in the cytoplasm. r_KLMA_70031_peptide_translation, no gene assigned.
- 385 ATP + 770 H2O + 385 GTP + 10 Val-tRNA(Val) + 15 Ile-tRNA(Ile) + 17 Leu-tRNA(Leu) + 7 Trp-tRNA(Trp) + 2 Met-tRNA(Met) + Cys-tRNA(Cys) + His-tRNA(His) + 4 Tyr-tRNA(Tyr) + 17 Ala-tRNA(Ala) + 11 Asn-tRNA(Asn) + 8 Gln-tRNA(Gln) + 5 Gly-tRNA(Gly) + 17 Lys-tRNA(Lys) + 11 Phe-tRNA(Phe) + 6 Pro-tRNA(Pro) + 19 Ser-tRNA(Ser) + 14 Thr-tRNA(Thr) + 10 Asp-tRNA(Asp) + 7 s_0428 + 10 s_0748 => 770 H+ + 385 ADP + 770 phosphate + 385 GDP + 10 tRNA(Val), cytoplasmic + 15 tRNA(Ile), cytoplasmic + 17 tRNA(Leu), cytoplasmic + 7 tRNA(Trp), cytoplasmic + 2 tRNA(Met), cytoplasmic + tRNA(Cys), cytoplasmic + tRNA(His), cytoplasmic + 4 tRNA(Tyr), cytoplasmic + 17 tRNA(Ala), cytoplasmic + 11 tRNA(Asn), cytoplasmic + 8 tRNA(Gln), cytoplasmic + 5 tRNA(Gly), cytoplasmic + 17 tRNA(Lys), cytoplasmic + 11 tRNA(Phe), cytoplasmic + 6 tRNA(Pro), cytoplasmic + 19 tRNA(Ser), cytoplasmic + 14 tRNA(Thr), cytoplasmic + 10 tRNA(Asp), cytoplasmic + 7 s_1583 + 10 s_1591 + KLMA 70049 peptide in the cytoplasm. r_KLMA_70049_peptide_translation, no gene assigned.
- 411 ATP + 822 H2O + 411 GTP + 15 Val-tRNA(Val) + 15 Ile-tRNA(Ile) + 18 Leu-tRNA(Leu) + 2 Trp-tRNA(Trp) + 3 Met-tRNA(Met) + 3 Cys-tRNA(Cys) + His-tRNA(His) + 7 Tyr-tRNA(Tyr) + 9 Ala-tRNA(Ala) + 11 Asn-tRNA(Asn) + 8 Gln-tRNA(Gln) + 15 Gly-tRNA(Gly) + 18 Lys-tRNA(Lys) + 9 Phe-tRNA(Phe) + Pro-tRNA(Pro) + 16 Ser-tRNA(Ser) + 18 Thr-tRNA(Thr) + 17 Asp-tRNA(Asp) + 6 s_0428 + 13 s_0748 => 822 H+ + 411 ADP + 822 phosphate + 411 GDP + 15 tRNA(Val), cytoplasmic + 15 tRNA(Ile), cytoplasmic + 18 tRNA(Leu), cytoplasmic + 2 tRNA(Trp), cytoplasmic + 3 tRNA(Met), cytoplasmic + 3 tRNA(Cys), cytoplasmic + tRNA(His), cytoplasmic + 7 tRNA(Tyr), cytoplasmic + 9 tRNA(Ala), cytoplasmic + 11 tRNA(Asn), cytoplasmic + 8 tRNA(Gln), cytoplasmic + 15 tRNA(Gly), cytoplasmic + 18 tRNA(Lys), cytoplasmic + 9 tRNA(Phe), cytoplasmic + tRNA(Pro), cytoplasmic + 16 tRNA(Ser), cytoplasmic + 18 tRNA(Thr), cytoplasmic + 17 tRNA(Asp), cytoplasmic + 6 s_1583 + 13 s_1591 + KLMA 70054 peptide in the cytoplasm. r_KLMA_70054_peptide_translation, no gene assigned.
- 3515 ATP + 7030 H2O + 3515 GTP + 75 Val-tRNA(Val) + 111 Ile-tRNA(Ile) + 247 Leu-tRNA(Leu) + 7 Trp-tRNA(Trp) + 20 Met-tRNA(Met) + 7 Cys-tRNA(Cys) + 20 His-tRNA(His) + 27 Tyr-tRNA(Tyr) + 80 Ala-tRNA(Ala) + 107 Asn-tRNA(Asn) + 81 Gln-tRNA(Gln) + 29 Gly-tRNA(Gly) + 191 Lys-tRNA(Lys) + 50 Phe-tRNA(Phe) + 29 Pro-tRNA(Pro) + 177 Ser-tRNA(Ser) + 106 Thr-tRNA(Thr) + 114 Asp-tRNA(Asp) + 51 s_0428 + 228 s_0748 => 7030 H+ + 3515 ADP + 7030 phosphate + 3515 GDP + 75 tRNA(Val), cytoplasmic + 111 tRNA(Ile), cytoplasmic + 247 tRNA(Leu), cytoplasmic + 7 tRNA(Trp), cytoplasmic + 20 tRNA(Met), cytoplasmic + 7 tRNA(Cys), cytoplasmic + 20 tRNA(His), cytoplasmic + 27 tRNA(Tyr), cytoplasmic + 80 tRNA(Ala), cytoplasmic + 107 tRNA(Asn), cytoplasmic + 81 tRNA(Gln), cytoplasmic + 29 tRNA(Gly), cytoplasmic + 191 tRNA(Lys), cytoplasmic + 50 tRNA(Phe), cytoplasmic + 29 tRNA(Pro), cytoplasmic + 177 tRNA(Ser), cytoplasmic + 106 tRNA(Thr), cytoplasmic + 114 tRNA(Asp), cytoplasmic + 51 s_1583 + 228 s_1591 + KLMA 70075 peptide in the cytoplasm. r_KLMA_70075_peptide_translation, no gene assigned.
- 441 ATP + 882 H2O + 441 GTP + 12 Val-tRNA(Val) + 26 Ile-tRNA(Ile) + 27 Leu-tRNA(Leu) + 5 Trp-tRNA(Trp) + 7 Met-tRNA(Met) + 2 Cys-tRNA(Cys) + 2 His-tRNA(His) + 17 Tyr-tRNA(Tyr) + 9 Ala-tRNA(Ala) + 8 Asn-tRNA(Asn) + 11 Gln-tRNA(Gln) + 9 Gly-tRNA(Gly) + 13 Lys-tRNA(Lys) + 19 Phe-tRNA(Phe) + 6 Pro-tRNA(Pro) + 16 Ser-tRNA(Ser) + 13 Thr-tRNA(Thr) + 7 Asp-tRNA(Asp) + 8 s_0428 + 3 s_0748 => 882 H+ + 441 ADP + 882 phosphate + 441 GDP + 12 tRNA(Val), cytoplasmic + 26 tRNA(Ile), cytoplasmic + 27 tRNA(Leu), cytoplasmic + 5 tRNA(Trp), cytoplasmic + 7 tRNA(Met), cytoplasmic + 2 tRNA(Cys), cytoplasmic + 2 tRNA(His), cytoplasmic + 17 tRNA(Tyr), cytoplasmic + 9 tRNA(Ala), cytoplasmic + 8 tRNA(Asn), cytoplasmic + 11 tRNA(Gln), cytoplasmic + 9 tRNA(Gly), cytoplasmic + 13 tRNA(Lys), cytoplasmic + 19 tRNA(Phe), cytoplasmic + 6 tRNA(Pro), cytoplasmic + 16 tRNA(Ser), cytoplasmic + 13 tRNA(Thr), cytoplasmic + 7 tRNA(Asp), cytoplasmic + 8 s_1583 + 3 s_1591 + KLMA 70091 peptide in the cytoplasm. r_KLMA_70091_peptide_translation, no gene assigned.
- 587 ATP + 1174 H2O + 587 GTP + 12 Val-tRNA(Val) + 12 Ile-tRNA(Ile) + 35 Leu-tRNA(Leu) + 3 Trp-tRNA(Trp) + 2 Met-tRNA(Met) + 4 Cys-tRNA(Cys) + His-tRNA(His) + 15 Tyr-tRNA(Tyr) + 31 Ala-tRNA(Ala) + 13 Asn-tRNA(Asn) + 14 Gln-tRNA(Gln) + 14 Gly-tRNA(Gly) + 27 Lys-tRNA(Lys) + 12 Phe-tRNA(Phe) + 4 Pro-tRNA(Pro) + 28 Ser-tRNA(Ser) + 8 Thr-tRNA(Thr) + 20 Asp-tRNA(Asp) + 10 s_0428 + 28 s_0748 => 1174 H+ + 587 ADP + 1174 phosphate + 587 GDP + 12 tRNA(Val), cytoplasmic + 12 tRNA(Ile), cytoplasmic + 35 tRNA(Leu), cytoplasmic + 3 tRNA(Trp), cytoplasmic + 2 tRNA(Met), cytoplasmic + 4 tRNA(Cys), cytoplasmic + tRNA(His), cytoplasmic + 15 tRNA(Tyr), cytoplasmic + 31 tRNA(Ala), cytoplasmic + 13 tRNA(Asn), cytoplasmic + 14 tRNA(Gln), cytoplasmic + 14 tRNA(Gly), cytoplasmic + 27 tRNA(Lys), cytoplasmic + 12 tRNA(Phe), cytoplasmic + 4 tRNA(Pro), cytoplasmic + 28 tRNA(Ser), cytoplasmic + 8 tRNA(Thr), cytoplasmic + 20 tRNA(Asp), cytoplasmic + 10 s_1583 + 28 s_1591 + KLMA 70106 peptide in the cytoplasm. r_KLMA_70106_peptide_translation, no gene assigned.
- 403 ATP + 806 H2O + 403 GTP + 11 Val-tRNA(Val) + 8 Ile-tRNA(Ile) + 20 Leu-tRNA(Leu) + 3 Trp-tRNA(Trp) + 9 Met-tRNA(Met) + 6 Cys-tRNA(Cys) + 6 His-tRNA(His) + 8 Tyr-tRNA(Tyr) + 11 Ala-tRNA(Ala) + 9 Asn-tRNA(Asn) + 6 Gln-tRNA(Gln) + 12 Gly-tRNA(Gly) + 17 Lys-tRNA(Lys) + 10 Phe-tRNA(Phe) + 11 Pro-tRNA(Pro) + 13 Ser-tRNA(Ser) + 10 Thr-tRNA(Thr) + 11 Asp-tRNA(Asp) + 7 s_0428 + 13 s_0748 => 806 H+ + 403 ADP + 806 phosphate + 403 GDP + 11 tRNA(Val), cytoplasmic + 8 tRNA(Ile), cytoplasmic + 20 tRNA(Leu), cytoplasmic + 3 tRNA(Trp), cytoplasmic + 9 tRNA(Met), cytoplasmic + 6 tRNA(Cys), cytoplasmic + 6 tRNA(His), cytoplasmic + 8 tRNA(Tyr), cytoplasmic + 11 tRNA(Ala), cytoplasmic + 9 tRNA(Asn), cytoplasmic + 6 tRNA(Gln), cytoplasmic + 12 tRNA(Gly), cytoplasmic + 17 tRNA(Lys), cytoplasmic + 10 tRNA(Phe), cytoplasmic + 11 tRNA(Pro), cytoplasmic + 13 tRNA(Ser), cytoplasmic + 10 tRNA(Thr), cytoplasmic + 11 tRNA(Asp), cytoplasmic + 7 s_1583 + 13 s_1591 + KLMA 70117 peptide in the cytoplasm. r_KLMA_70117_peptide_translation, no gene assigned.
- 1617 ATP + 3234 H2O + 1617 GTP + 54 Val-tRNA(Val) + 61 Ile-tRNA(Ile) + 115 Leu-tRNA(Leu) + 3 Trp-tRNA(Trp) + 15 Met-tRNA(Met) + 7 Cys-tRNA(Cys) + 19 His-tRNA(His) + 20 Tyr-tRNA(Tyr) + 60 Ala-tRNA(Ala) + 47 Asn-tRNA(Asn) + 31 Gln-tRNA(Gln) + 30 Gly-tRNA(Gly) + 64 Lys-tRNA(Lys) + 26 Phe-tRNA(Phe) + 29 Pro-tRNA(Pro) + 74 Ser-tRNA(Ser) + 37 Thr-tRNA(Thr) + 51 Asp-tRNA(Asp) + 25 s_0428 + 40 s_0748 => 3234 H+ + 1617 ADP + 3234 phosphate + 1617 GDP + 54 tRNA(Val), cytoplasmic + 61 tRNA(Ile), cytoplasmic + 115 tRNA(Leu), cytoplasmic + 3 tRNA(Trp), cytoplasmic + 15 tRNA(Met), cytoplasmic + 7 tRNA(Cys), cytoplasmic + 19 tRNA(His), cytoplasmic + 20 tRNA(Tyr), cytoplasmic + 60 tRNA(Ala), cytoplasmic + 47 tRNA(Asn), cytoplasmic + 31 tRNA(Gln), cytoplasmic + 30 tRNA(Gly), cytoplasmic + 64 tRNA(Lys), cytoplasmic + 26 tRNA(Phe), cytoplasmic + 29 tRNA(Pro), cytoplasmic + 74 tRNA(Ser), cytoplasmic + 37 tRNA(Thr), cytoplasmic + 51 tRNA(Asp), cytoplasmic + 25 s_1583 + 40 s_1591 + KLMA 70137 peptide in the cytoplasm. r_KLMA_70137_peptide_translation, no gene assigned.
- 1591 ATP + 3182 H2O + 1591 GTP + 44 Val-tRNA(Val) + 67 Ile-tRNA(Ile) + 77 Leu-tRNA(Leu) + 8 Trp-tRNA(Trp) + 21 Met-tRNA(Met) + 16 Cys-tRNA(Cys) + 16 His-tRNA(His) + 27 Tyr-tRNA(Tyr) + 36 Ala-tRNA(Ala) + 41 Asn-tRNA(Asn) + 47 Gln-tRNA(Gln) + 20 Gly-tRNA(Gly) + 65 Lys-tRNA(Lys) + 40 Phe-tRNA(Phe) + 20 Pro-tRNA(Pro) + 47 Ser-tRNA(Ser) + 46 Thr-tRNA(Thr) + 52 Asp-tRNA(Asp) + 35 s_0428 + 70 s_0748 => 3182 H+ + 1591 ADP + 3182 phosphate + 1591 GDP + 44 tRNA(Val), cytoplasmic + 67 tRNA(Ile), cytoplasmic + 77 tRNA(Leu), cytoplasmic + 8 tRNA(Trp), cytoplasmic + 21 tRNA(Met), cytoplasmic + 16 tRNA(Cys), cytoplasmic + 16 tRNA(His), cytoplasmic + 27 tRNA(Tyr), cytoplasmic + 36 tRNA(Ala), cytoplasmic + 41 tRNA(Asn), cytoplasmic + 47 tRNA(Gln), cytoplasmic + 20 tRNA(Gly), cytoplasmic + 65 tRNA(Lys), cytoplasmic + 40 tRNA(Phe), cytoplasmic + 20 tRNA(Pro), cytoplasmic + 47 tRNA(Ser), cytoplasmic + 46 tRNA(Thr), cytoplasmic + 52 tRNA(Asp), cytoplasmic + 35 s_1583 + 70 s_1591 + KLMA 70168 peptide in the cytoplasm. r_KLMA_70168_peptide_translation, no gene assigned.
- 1113 ATP + 2226 H2O + 1113 GTP + 19 Val-tRNA(Val) + 34 Ile-tRNA(Ile) + 49 Leu-tRNA(Leu) + 12 Trp-tRNA(Trp) + 15 Met-tRNA(Met) + 3 Cys-tRNA(Cys) + 13 His-tRNA(His) + 28 Tyr-tRNA(Tyr) + 32 Ala-tRNA(Ala) + 22 Asn-tRNA(Asn) + 15 Gln-tRNA(Gln) + 48 Gly-tRNA(Gly) + 41 Lys-tRNA(Lys) + 29 Phe-tRNA(Phe) + 35 Pro-tRNA(Pro) + 25 Ser-tRNA(Ser) + 36 Thr-tRNA(Thr) + 39 Asp-tRNA(Asp) + 19 s_0428 + 42 s_0748 => 2226 H+ + 1113 ADP + 2226 phosphate + 1113 GDP + 19 tRNA(Val), cytoplasmic + 34 tRNA(Ile), cytoplasmic + 49 tRNA(Leu), cytoplasmic + 12 tRNA(Trp), cytoplasmic + 15 tRNA(Met), cytoplasmic + 3 tRNA(Cys), cytoplasmic + 13 tRNA(His), cytoplasmic + 28 tRNA(Tyr), cytoplasmic + 32 tRNA(Ala), cytoplasmic + 22 tRNA(Asn), cytoplasmic + 15 tRNA(Gln), cytoplasmic + 48 tRNA(Gly), cytoplasmic + 41 tRNA(Lys), cytoplasmic + 29 tRNA(Phe), cytoplasmic + 35 tRNA(Pro), cytoplasmic + 25 tRNA(Ser), cytoplasmic + 36 tRNA(Thr), cytoplasmic + 39 tRNA(Asp), cytoplasmic + 19 s_1583 + 42 s_1591 + KLMA 70241 peptide in the cytoplasm. r_KLMA_70241_peptide_translation, no gene assigned.
- 605 ATP + 1210 H2O + 605 GTP + 23 Val-tRNA(Val) + 17 Ile-tRNA(Ile) + 25 Leu-tRNA(Leu) + 15 Trp-tRNA(Trp) + 2 Met-tRNA(Met) + 5 Cys-tRNA(Cys) + 14 His-tRNA(His) + 6 Tyr-tRNA(Tyr) + 29 Ala-tRNA(Ala) + 15 Asn-tRNA(Asn) + 11 Gln-tRNA(Gln) + 18 Gly-tRNA(Gly) + 15 Lys-tRNA(Lys) + 6 Phe-tRNA(Phe) + 10 Pro-tRNA(Pro) + 25 Ser-tRNA(Ser) + 21 Thr-tRNA(Thr) + 18 Asp-tRNA(Asp) + 9 s_0428 + 18 s_0748 => 1210 H+ + 605 ADP + 1210 phosphate + 605 GDP + 23 tRNA(Val), cytoplasmic + 17 tRNA(Ile), cytoplasmic + 25 tRNA(Leu), cytoplasmic + 15 tRNA(Trp), cytoplasmic + 2 tRNA(Met), cytoplasmic + 5 tRNA(Cys), cytoplasmic + 14 tRNA(His), cytoplasmic + 6 tRNA(Tyr), cytoplasmic + 29 tRNA(Ala), cytoplasmic + 15 tRNA(Asn), cytoplasmic + 11 tRNA(Gln), cytoplasmic + 18 tRNA(Gly), cytoplasmic + 15 tRNA(Lys), cytoplasmic + 6 tRNA(Phe), cytoplasmic + 10 tRNA(Pro), cytoplasmic + 25 tRNA(Ser), cytoplasmic + 21 tRNA(Thr), cytoplasmic + 18 tRNA(Asp), cytoplasmic + 9 s_1583 + 18 s_1591 + KLMA 70250 peptide in the cytoplasm. r_KLMA_70250_peptide_translation, no gene assigned.
- 867 ATP + 1734 H2O + 867 GTP + 18 Val-tRNA(Val) + 23 Ile-tRNA(Ile) + 41 Leu-tRNA(Leu) + 4 Trp-tRNA(Trp) + 11 Met-tRNA(Met) + 2 Cys-tRNA(Cys) + 3 His-tRNA(His) + 12 Tyr-tRNA(Tyr) + 35 Ala-tRNA(Ala) + 17 Asn-tRNA(Asn) + 16 Gln-tRNA(Gln) + 30 Gly-tRNA(Gly) + 40 Lys-tRNA(Lys) + 14 Phe-tRNA(Phe) + 19 Pro-tRNA(Pro) + 26 Ser-tRNA(Ser) + 34 Thr-tRNA(Thr) + 29 Asp-tRNA(Asp) + 19 s_0428 + 40 s_0748 => 1734 H+ + 867 ADP + 1734 phosphate + 867 GDP + 18 tRNA(Val), cytoplasmic + 23 tRNA(Ile), cytoplasmic + 41 tRNA(Leu), cytoplasmic + 4 tRNA(Trp), cytoplasmic + 11 tRNA(Met), cytoplasmic + 2 tRNA(Cys), cytoplasmic + 3 tRNA(His), cytoplasmic + 12 tRNA(Tyr), cytoplasmic + 35 tRNA(Ala), cytoplasmic + 17 tRNA(Asn), cytoplasmic + 16 tRNA(Gln), cytoplasmic + 30 tRNA(Gly), cytoplasmic + 40 tRNA(Lys), cytoplasmic + 14 tRNA(Phe), cytoplasmic + 19 tRNA(Pro), cytoplasmic + 26 tRNA(Ser), cytoplasmic + 34 tRNA(Thr), cytoplasmic + 29 tRNA(Asp), cytoplasmic + 19 s_1583 + 40 s_1591 + KLMA 70279 peptide in the cytoplasm. r_KLMA_70279_peptide_translation, no gene assigned.
- 869 ATP + 1738 H2O + 869 GTP + 32 Val-tRNA(Val) + 34 Ile-tRNA(Ile) + 38 Leu-tRNA(Leu) + 2 Trp-tRNA(Trp) + 13 Met-tRNA(Met) + 9 Cys-tRNA(Cys) + 7 His-tRNA(His) + 19 Tyr-tRNA(Tyr) + 19 Ala-tRNA(Ala) + 19 Asn-tRNA(Asn) + 15 Gln-tRNA(Gln) + 17 Gly-tRNA(Gly) + 21 Lys-tRNA(Lys) + 28 Phe-tRNA(Phe) + 22 Pro-tRNA(Pro) + 32 Ser-tRNA(Ser) + 20 Thr-tRNA(Thr) + 31 Asp-tRNA(Asp) + 19 s_0428 + 37 s_0748 => 1738 H+ + 869 ADP + 1738 phosphate + 869 GDP + 32 tRNA(Val), cytoplasmic + 34 tRNA(Ile), cytoplasmic + 38 tRNA(Leu), cytoplasmic + 2 tRNA(Trp), cytoplasmic + 13 tRNA(Met), cytoplasmic + 9 tRNA(Cys), cytoplasmic + 7 tRNA(His), cytoplasmic + 19 tRNA(Tyr), cytoplasmic + 19 tRNA(Ala), cytoplasmic + 19 tRNA(Asn), cytoplasmic + 15 tRNA(Gln), cytoplasmic + 17 tRNA(Gly), cytoplasmic + 21 tRNA(Lys), cytoplasmic + 28 tRNA(Phe), cytoplasmic + 22 tRNA(Pro), cytoplasmic + 32 tRNA(Ser), cytoplasmic + 20 tRNA(Thr), cytoplasmic + 31 tRNA(Asp), cytoplasmic + 19 s_1583 + 37 s_1591 + KLMA 70367 peptide in the cytoplasm. r_KLMA_70367_peptide_translation, no gene assigned.
- 787 ATP + 1574 H2O + 787 GTP + 21 Val-tRNA(Val) + 24 Ile-tRNA(Ile) + 38 Leu-tRNA(Leu) + 6 Trp-tRNA(Trp) + 15 Met-tRNA(Met) + 2 Cys-tRNA(Cys) + 10 His-tRNA(His) + 20 Tyr-tRNA(Tyr) + 34 Ala-tRNA(Ala) + 16 Asn-tRNA(Asn) + 15 Gln-tRNA(Gln) + 23 Gly-tRNA(Gly) + 27 Lys-tRNA(Lys) + 19 Phe-tRNA(Phe) + 16 Pro-tRNA(Pro) + 20 Ser-tRNA(Ser) + 21 Thr-tRNA(Thr) + 19 Asp-tRNA(Asp) + 19 s_0428 + 28 s_0748 => 1574 H+ + 787 ADP + 1574 phosphate + 787 GDP + 21 tRNA(Val), cytoplasmic + 24 tRNA(Ile), cytoplasmic + 38 tRNA(Leu), cytoplasmic + 6 tRNA(Trp), cytoplasmic + 15 tRNA(Met), cytoplasmic + 2 tRNA(Cys), cytoplasmic + 10 tRNA(His), cytoplasmic + 20 tRNA(Tyr), cytoplasmic + 34 tRNA(Ala), cytoplasmic + 16 tRNA(Asn), cytoplasmic + 15 tRNA(Gln), cytoplasmic + 23 tRNA(Gly), cytoplasmic + 27 tRNA(Lys), cytoplasmic + 19 tRNA(Phe), cytoplasmic + 16 tRNA(Pro), cytoplasmic + 20 tRNA(Ser), cytoplasmic + 21 tRNA(Thr), cytoplasmic + 19 tRNA(Asp), cytoplasmic + 19 s_1583 + 28 s_1591 + KLMA 70378 peptide in the cytoplasm. r_KLMA_70378_peptide_translation, no gene assigned.
- 1915 ATP + 3830 H2O + 1915 GTP + 63 Val-tRNA(Val) + 65 Ile-tRNA(Ile) + 114 Leu-tRNA(Leu) + Trp-tRNA(Trp) + 11 Met-tRNA(Met) + 14 Cys-tRNA(Cys) + 31 His-tRNA(His) + 19 Tyr-tRNA(Tyr) + 66 Ala-tRNA(Ala) + 44 Asn-tRNA(Asn) + 40 Gln-tRNA(Gln) + 37 Gly-tRNA(Gly) + 60 Lys-tRNA(Lys) + 43 Phe-tRNA(Phe) + 41 Pro-tRNA(Pro) + 97 Ser-tRNA(Ser) + 50 Thr-tRNA(Thr) + 58 Asp-tRNA(Asp) + 29 s_0428 + 74 s_0748 => 3830 H+ + 1915 ADP + 3830 phosphate + 1915 GDP + 63 tRNA(Val), cytoplasmic + 65 tRNA(Ile), cytoplasmic + 114 tRNA(Leu), cytoplasmic + tRNA(Trp), cytoplasmic + 11 tRNA(Met), cytoplasmic + 14 tRNA(Cys), cytoplasmic + 31 tRNA(His), cytoplasmic + 19 tRNA(Tyr), cytoplasmic + 66 tRNA(Ala), cytoplasmic + 44 tRNA(Asn), cytoplasmic + 40 tRNA(Gln), cytoplasmic + 37 tRNA(Gly), cytoplasmic + 60 tRNA(Lys), cytoplasmic + 43 tRNA(Phe), cytoplasmic + 41 tRNA(Pro), cytoplasmic + 97 tRNA(Ser), cytoplasmic + 50 tRNA(Thr), cytoplasmic + 58 tRNA(Asp), cytoplasmic + 29 s_1583 + 74 s_1591 + KLMA 70400 peptide in the cytoplasm. r_KLMA_70400_peptide_translation, no gene assigned.
- 667 ATP + 1334 H2O + 667 GTP + 15 Val-tRNA(Val) + 11 Ile-tRNA(Ile) + 24 Leu-tRNA(Leu) + 18 Met-tRNA(Met) + Cys-tRNA(Cys) + His-tRNA(His) + 10 Tyr-tRNA(Tyr) + 46 Ala-tRNA(Ala) + 20 Asn-tRNA(Asn) + 10 Gln-tRNA(Gln) + 26 Gly-tRNA(Gly) + 32 Lys-tRNA(Lys) + 10 Phe-tRNA(Phe) + 17 Pro-tRNA(Pro) + 30 Ser-tRNA(Ser) + 8 Thr-tRNA(Thr) + 20 Asp-tRNA(Asp) + 5 s_0428 + 29 s_0748 => 1334 H+ + 667 ADP + 1334 phosphate + 667 GDP + 15 tRNA(Val), cytoplasmic + 11 tRNA(Ile), cytoplasmic + 24 tRNA(Leu), cytoplasmic + 18 tRNA(Met), cytoplasmic + tRNA(Cys), cytoplasmic + tRNA(His), cytoplasmic + 10 tRNA(Tyr), cytoplasmic + 46 tRNA(Ala), cytoplasmic + 20 tRNA(Asn), cytoplasmic + 10 tRNA(Gln), cytoplasmic + 26 tRNA(Gly), cytoplasmic + 32 tRNA(Lys), cytoplasmic + 10 tRNA(Phe), cytoplasmic + 17 tRNA(Pro), cytoplasmic + 30 tRNA(Ser), cytoplasmic + 8 tRNA(Thr), cytoplasmic + 20 tRNA(Asp), cytoplasmic + 5 s_1583 + 29 s_1591 + KLMA 80036 peptide in the cytoplasm. r_KLMA_80036_peptide_translation, no gene assigned.
- 187 ATP + 374 H2O + 187 GTP + 11 Val-tRNA(Val) + 6 Ile-tRNA(Ile) + 8 Leu-tRNA(Leu) + Trp-tRNA(Trp) + 3 Met-tRNA(Met) + 2 Cys-tRNA(Cys) + His-tRNA(His) + 5 Tyr-tRNA(Tyr) + 13 Ala-tRNA(Ala) + 3 Asn-tRNA(Asn) + 2 Gln-tRNA(Gln) + 6 Gly-tRNA(Gly) + 5 Lys-tRNA(Lys) + 3 Phe-tRNA(Phe) + 5 Pro-tRNA(Pro) + 7 Ser-tRNA(Ser) + 2 Thr-tRNA(Thr) + 4 Asp-tRNA(Asp) + 3 s_0428 + 3 s_0748 => 374 H+ + 187 ADP + 374 phosphate + 187 GDP + 11 tRNA(Val), cytoplasmic + 6 tRNA(Ile), cytoplasmic + 8 tRNA(Leu), cytoplasmic + tRNA(Trp), cytoplasmic + 3 tRNA(Met), cytoplasmic + 2 tRNA(Cys), cytoplasmic + tRNA(His), cytoplasmic + 5 tRNA(Tyr), cytoplasmic + 13 tRNA(Ala), cytoplasmic + 3 tRNA(Asn), cytoplasmic + 2 tRNA(Gln), cytoplasmic + 6 tRNA(Gly), cytoplasmic + 5 tRNA(Lys), cytoplasmic + 3 tRNA(Phe), cytoplasmic + 5 tRNA(Pro), cytoplasmic + 7 tRNA(Ser), cytoplasmic + 2 tRNA(Thr), cytoplasmic + 4 tRNA(Asp), cytoplasmic + 3 s_1583 + 3 s_1591 + KLMA 80067 peptide in the cytoplasm. r_KLMA_80067_peptide_translation, no gene assigned.
- 1837 ATP + 3674 H2O + 1837 GTP + 64 Val-tRNA(Val) + 48 Ile-tRNA(Ile) + 94 Leu-tRNA(Leu) + 4 Trp-tRNA(Trp) + 29 Met-tRNA(Met) + 10 Cys-tRNA(Cys) + 22 His-tRNA(His) + 32 Tyr-tRNA(Tyr) + 73 Ala-tRNA(Ala) + 44 Asn-tRNA(Asn) + 62 Gln-tRNA(Gln) + 49 Gly-tRNA(Gly) + 38 Lys-tRNA(Lys) + 36 Phe-tRNA(Phe) + 75 Pro-tRNA(Pro) + 55 Ser-tRNA(Ser) + 52 Thr-tRNA(Thr) + 44 Asp-tRNA(Asp) + 41 s_0428 + 46 s_0748 => 3674 H+ + 1837 ADP + 3674 phosphate + 1837 GDP + 64 tRNA(Val), cytoplasmic + 48 tRNA(Ile), cytoplasmic + 94 tRNA(Leu), cytoplasmic + 4 tRNA(Trp), cytoplasmic + 29 tRNA(Met), cytoplasmic + 10 tRNA(Cys), cytoplasmic + 22 tRNA(His), cytoplasmic + 32 tRNA(Tyr), cytoplasmic + 73 tRNA(Ala), cytoplasmic + 44 tRNA(Asn), cytoplasmic + 62 tRNA(Gln), cytoplasmic + 49 tRNA(Gly), cytoplasmic + 38 tRNA(Lys), cytoplasmic + 36 tRNA(Phe), cytoplasmic + 75 tRNA(Pro), cytoplasmic + 55 tRNA(Ser), cytoplasmic + 52 tRNA(Thr), cytoplasmic + 44 tRNA(Asp), cytoplasmic + 41 s_1583 + 46 s_1591 + KLMA 80155 peptide in the cytoplasm. r_KLMA_80155_peptide_translation, no gene assigned.
- 823 ATP + 1646 H2O + 823 GTP + 25 Val-tRNA(Val) + 23 Ile-tRNA(Ile) + 26 Leu-tRNA(Leu) + 6 Met-tRNA(Met) + 10 Cys-tRNA(Cys) + 8 His-tRNA(His) + 12 Tyr-tRNA(Tyr) + 24 Ala-tRNA(Ala) + 15 Asn-tRNA(Asn) + 20 Gln-tRNA(Gln) + 53 Gly-tRNA(Gly) + 37 Lys-tRNA(Lys) + 16 Phe-tRNA(Phe) + 24 Pro-tRNA(Pro) + 25 Ser-tRNA(Ser) + 11 Thr-tRNA(Thr) + 24 Asp-tRNA(Asp) + 17 s_0428 + 35 s_0748 => 1646 H+ + 823 ADP + 1646 phosphate + 823 GDP + 25 tRNA(Val), cytoplasmic + 23 tRNA(Ile), cytoplasmic + 26 tRNA(Leu), cytoplasmic + 6 tRNA(Met), cytoplasmic + 10 tRNA(Cys), cytoplasmic + 8 tRNA(His), cytoplasmic + 12 tRNA(Tyr), cytoplasmic + 24 tRNA(Ala), cytoplasmic + 15 tRNA(Asn), cytoplasmic + 20 tRNA(Gln), cytoplasmic + 53 tRNA(Gly), cytoplasmic + 37 tRNA(Lys), cytoplasmic + 16 tRNA(Phe), cytoplasmic + 24 tRNA(Pro), cytoplasmic + 25 tRNA(Ser), cytoplasmic + 11 tRNA(Thr), cytoplasmic + 24 tRNA(Asp), cytoplasmic + 17 s_1583 + 35 s_1591 + KLMA 80173 peptide in the cytoplasm. r_KLMA_80173_peptide_translation, no gene assigned.
- 869 ATP + 1738 H2O + 869 GTP + 20 Val-tRNA(Val) + 14 Ile-tRNA(Ile) + 27 Leu-tRNA(Leu) + 6 Trp-tRNA(Trp) + 5 Met-tRNA(Met) + Cys-tRNA(Cys) + 9 His-tRNA(His) + 9 Tyr-tRNA(Tyr) + 63 Ala-tRNA(Ala) + 16 Asn-tRNA(Asn) + 10 Gln-tRNA(Gln) + 14 Gly-tRNA(Gly) + 58 Lys-tRNA(Lys) + 20 Phe-tRNA(Phe) + 16 Pro-tRNA(Pro) + 25 Ser-tRNA(Ser) + 14 Thr-tRNA(Thr) + 36 Asp-tRNA(Asp) + 24 s_0428 + 47 s_0748 => 1738 H+ + 869 ADP + 1738 phosphate + 869 GDP + 20 tRNA(Val), cytoplasmic + 14 tRNA(Ile), cytoplasmic + 27 tRNA(Leu), cytoplasmic + 6 tRNA(Trp), cytoplasmic + 5 tRNA(Met), cytoplasmic + tRNA(Cys), cytoplasmic + 9 tRNA(His), cytoplasmic + 9 tRNA(Tyr), cytoplasmic + 63 tRNA(Ala), cytoplasmic + 16 tRNA(Asn), cytoplasmic + 10 tRNA(Gln), cytoplasmic + 14 tRNA(Gly), cytoplasmic + 58 tRNA(Lys), cytoplasmic + 20 tRNA(Phe), cytoplasmic + 16 tRNA(Pro), cytoplasmic + 25 tRNA(Ser), cytoplasmic + 14 tRNA(Thr), cytoplasmic + 36 tRNA(Asp), cytoplasmic + 24 s_1583 + 47 s_1591 + KLMA 80181 peptide in the cytoplasm. r_KLMA_80181_peptide_translation, no gene assigned.
- 613 ATP + 1226 H2O + 613 GTP + 24 Val-tRNA(Val) + 23 Ile-tRNA(Ile) + 36 Leu-tRNA(Leu) + 4 Trp-tRNA(Trp) + 8 Met-tRNA(Met) + 3 Cys-tRNA(Cys) + 4 His-tRNA(His) + 17 Tyr-tRNA(Tyr) + 16 Ala-tRNA(Ala) + 16 Asn-tRNA(Asn) + 9 Gln-tRNA(Gln) + 25 Gly-tRNA(Gly) + 18 Lys-tRNA(Lys) + 28 Phe-tRNA(Phe) + 9 Pro-tRNA(Pro) + 20 Ser-tRNA(Ser) + 21 Thr-tRNA(Thr) + 8 Asp-tRNA(Asp) + 10 s_0428 + 7 s_0748 => 1226 H+ + 613 ADP + 1226 phosphate + 613 GDP + 24 tRNA(Val), cytoplasmic + 23 tRNA(Ile), cytoplasmic + 36 tRNA(Leu), cytoplasmic + 4 tRNA(Trp), cytoplasmic + 8 tRNA(Met), cytoplasmic + 3 tRNA(Cys), cytoplasmic + 4 tRNA(His), cytoplasmic + 17 tRNA(Tyr), cytoplasmic + 16 tRNA(Ala), cytoplasmic + 16 tRNA(Asn), cytoplasmic + 9 tRNA(Gln), cytoplasmic + 25 tRNA(Gly), cytoplasmic + 18 tRNA(Lys), cytoplasmic + 28 tRNA(Phe), cytoplasmic + 9 tRNA(Pro), cytoplasmic + 20 tRNA(Ser), cytoplasmic + 21 tRNA(Thr), cytoplasmic + 8 tRNA(Asp), cytoplasmic + 10 s_1583 + 7 s_1591 + KLMA 80182 peptide in the cytoplasm. r_KLMA_80182_peptide_translation, no gene assigned.
- 507 ATP + 1014 H2O + 507 GTP + 10 Val-tRNA(Val) + 17 Ile-tRNA(Ile) + 20 Leu-tRNA(Leu) + 3 Trp-tRNA(Trp) + 10 Met-tRNA(Met) + 2 Cys-tRNA(Cys) + 4 His-tRNA(His) + 9 Tyr-tRNA(Tyr) + 18 Ala-tRNA(Ala) + 17 Asn-tRNA(Asn) + 8 Gln-tRNA(Gln) + 8 Gly-tRNA(Gly) + 21 Lys-tRNA(Lys) + 10 Phe-tRNA(Phe) + 16 Pro-tRNA(Pro) + 18 Ser-tRNA(Ser) + 16 Thr-tRNA(Thr) + 13 Asp-tRNA(Asp) + 10 s_0428 + 23 s_0748 => 1014 H+ + 507 ADP + 1014 phosphate + 507 GDP + 10 tRNA(Val), cytoplasmic + 17 tRNA(Ile), cytoplasmic + 20 tRNA(Leu), cytoplasmic + 3 tRNA(Trp), cytoplasmic + 10 tRNA(Met), cytoplasmic + 2 tRNA(Cys), cytoplasmic + 4 tRNA(His), cytoplasmic + 9 tRNA(Tyr), cytoplasmic + 18 tRNA(Ala), cytoplasmic + 17 tRNA(Asn), cytoplasmic + 8 tRNA(Gln), cytoplasmic + 8 tRNA(Gly), cytoplasmic + 21 tRNA(Lys), cytoplasmic + 10 tRNA(Phe), cytoplasmic + 16 tRNA(Pro), cytoplasmic + 18 tRNA(Ser), cytoplasmic + 16 tRNA(Thr), cytoplasmic + 13 tRNA(Asp), cytoplasmic + 10 s_1583 + 23 s_1591 + KLMA 80362 peptide in the cytoplasm. r_KLMA_80362_peptide_translation, no gene assigned.
- KLMA 10063 peptide => KLMA 10063 translocate 1 in the cytoplasm. KLMA_10063 signal peptide recognition, no gene assigned.
- KLMA 10063 translocate 1 => KLMA 10063 translocate 2 in the cytoplasm. KLMA_10063 signal peptide recognition, no gene assigned.
- 2 H2O + 2 GTP + KLMA 10063 translocate 2 => H+ + 2 phosphate + 2 GDP + KLMA 10063 translocate 3 in the cytoplasm. Biding of KLMA_10063-SRPC-SRC to the translocator SEC61C SRCPC and SRC dissociation, no gene assigned.
- 2 H2O + 2 GTP + KLMA 10063 translocate 2 => H+ + 2 phosphate + 2 GDP + KLMA 10063 translocate 3 in the cytoplasm. Biding of KLMA_10063-SRPC-SRC to the translocator SEC61C alternative SRCPC and SRC dissociation, no gene assigned.
- KLMA 10083 peptide => KLMA 10083 folding in the cytoplasm. KLMA_10083 folding into c, no gene assigned.
- KLMA 10083 folding => KLMA 10083 misfolding in the cytoplasm. KLMA_10083 Misfolding, no gene assigned.
- KLMA 10083 misfolding => KLMA 10083 subunit in the cytoplasm. KLMA_10083 Misfolding, no gene assigned.
- 123 ATP + 123 H2O + KLMA 10083 subunit => 123 H+ + 123 ADP + 123 phosphate + 7 L-glycine + 11 L-serine + L-glutamate + 3 L-glutamine + 8 L-alanine + 3 L-asparagine + 12 L-arginine + 8 L-threonine + 4 L-cysteine + 2 L-tryptophan + 4 L-methionine + 4 L-leucine + 2 L-valine + L-isoleucine + 11 L-lysine + 2 L-proline + 4 L-histidine + 5 L-phenylalanine + 4 L-tyrosine in the cytoplasm. r_KLMA_10083_subunit_degradation, no gene assigned.
- KLMA 10199 peptide => KLMA 10199 folding in the cytoplasm. KLMA_10199 folding into c, no gene assigned.
- KLMA 10199 folding => KLMA 10199 misfolding in the cytoplasm. KLMA_10199 Misfolding, no gene assigned.
- KLMA 10199 misfolding => KLMA 10199 subunit in the cytoplasm. KLMA_10199 Misfolding, no gene assigned.
- 425 ATP + 425 H2O + KLMA 10199 subunit => 425 H+ + 425 ADP + 425 phosphate + 64 L-glycine + 21 L-serine + 21 L-glutamate + 7 L-glutamine + 11 L-aspartate + 29 L-alanine + 5 L-asparagine + 33 L-arginine + 6 L-threonine + 2 L-cysteine + L-tryptophan + 8 L-methionine + 17 L-leucine + 26 L-valine + 19 L-isoleucine + 18 L-lysine + 15 L-proline + 7 L-histidine + 11 L-phenylalanine + 7 L-tyrosine in the cytoplasm. r_KLMA_10199_subunit_degradation, no gene assigned.
- KLMA 10275 peptide => KLMA 10275 folding in the cytoplasm. KLMA_10275 folding into c, no gene assigned.
- KLMA 10275 folding => KLMA 10275 misfolding in the cytoplasm. KLMA_10275 Misfolding, no gene assigned.
- KLMA 10275 misfolding => KLMA 10275 subunit in the cytoplasm. KLMA_10275 Misfolding, no gene assigned.
- 685 ATP + 685 H2O + KLMA 10275 subunit => 685 H+ + 685 ADP + 685 phosphate + 29 L-glycine + 38 L-serine + 41 L-glutamate + 18 L-glutamine + 33 L-aspartate + 24 L-alanine + 33 L-asparagine + 22 L-arginine + 29 L-threonine + 8 L-cysteine + 7 L-tryptophan + 17 L-methionine + 43 L-leucine + 23 L-valine + 31 L-isoleucine + 44 L-lysine + 30 L-proline + 15 L-histidine + 26 L-phenylalanine + 17 L-tyrosine in the cytoplasm. r_KLMA_10275_subunit_degradation, no gene assigned.
- KLMA 10286 peptide => KLMA 10286 folding in the cytoplasm. KLMA_10286 folding into c, no gene assigned.
- KLMA 10286 folding => KLMA 10286 misfolding in the cytoplasm. KLMA_10286 Misfolding, no gene assigned.
- KLMA 10286 misfolding => KLMA 10286 subunit in the cytoplasm. KLMA_10286 Misfolding, no gene assigned.
- 556 ATP + 556 H2O + KLMA 10286 subunit => 556 H+ + 556 ADP + 556 phosphate + 24 L-glycine + 35 L-serine + 30 L-glutamate + 20 L-glutamine + 34 L-aspartate + 30 L-alanine + 15 L-asparagine + 30 L-arginine + 19 L-threonine + 11 L-methionine + 49 L-leucine + 31 L-valine + 29 L-isoleucine + 24 L-lysine + 19 L-proline + 4 L-histidine + 13 L-phenylalanine + 12 L-tyrosine in the cytoplasm. r_KLMA_10286_subunit_degradation, no gene assigned.
- KLMA 10376 peptide => KLMA 10376 folding in the cytoplasm. KLMA_10376 folding into c, no gene assigned.
- KLMA 10376 folding => KLMA 10376 misfolding in the cytoplasm. KLMA_10376 Misfolding, no gene assigned.
- KLMA 10376 misfolding => KLMA 10376 subunit in the cytoplasm. KLMA_10376 Misfolding, no gene assigned.
- 239 ATP + 239 H2O + KLMA 10376 subunit => 239 H+ + 239 ADP + 239 phosphate + 10 L-glycine + 17 L-serine + 11 L-glutamate + 13 L-glutamine + 3 L-aspartate + 23 L-alanine + 7 L-asparagine + 19 L-arginine + 11 L-threonine + 2 L-tryptophan + 2 L-methionine + 11 L-leucine + 12 L-valine + 7 L-isoleucine + 17 L-lysine + 5 L-proline + 4 L-histidine + 6 L-phenylalanine + 5 L-tyrosine in the cytoplasm. r_KLMA_10376_subunit_degradation, no gene assigned.
- KLMA 10503 peptide => KLMA 10503 folding in the cytoplasm. KLMA_10503 folding into c, no gene assigned.
- KLMA 10503 folding => KLMA 10503 misfolding in the cytoplasm. KLMA_10503 Misfolding, no gene assigned.
- KLMA 10503 misfolding => KLMA 10503 subunit in the cytoplasm. KLMA_10503 Misfolding, no gene assigned.
- 920 ATP + 920 H2O + KLMA 10503 subunit => 920 H+ + 920 ADP + 920 phosphate + 26 L-glycine + 79 L-serine + 52 L-glutamate + 21 L-glutamine + 49 L-aspartate + 32 L-alanine + 46 L-asparagine + 31 L-arginine + 42 L-threonine + 10 L-cysteine + 4 L-tryptophan + 11 L-methionine + 73 L-leucine + 40 L-valine + 43 L-isoleucine + 63 L-lysine + 34 L-proline + 18 L-histidine + 23 L-phenylalanine + 12 L-tyrosine in the cytoplasm. r_KLMA_10503_subunit_degradation, no gene assigned.
- KLMA 10507 peptide => KLMA 10507 folding in the cytoplasm. KLMA_10507 folding into c, no gene assigned.
- KLMA 10507 folding => KLMA 10507 misfolding in the cytoplasm. KLMA_10507 Misfolding, no gene assigned.
- KLMA 10507 misfolding => KLMA 10507 subunit in the cytoplasm. KLMA_10507 Misfolding, no gene assigned.
- 302 ATP + 302 H2O + KLMA 10507 subunit => 302 H+ + 302 ADP + 302 phosphate + 20 L-glycine + 17 L-serine + 13 L-glutamate + 10 L-glutamine + 16 L-aspartate + 20 L-alanine + 10 L-asparagine + 12 L-arginine + 11 L-threonine + 2 L-cysteine + 3 L-methionine + 29 L-leucine + 15 L-valine + 9 L-isoleucine + 15 L-lysine + 6 L-proline + 5 L-histidine + 5 L-phenylalanine + 16 L-tyrosine in the cytoplasm. r_KLMA_10507_subunit_degradation, no gene assigned.
- KLMA 10526 peptide => KLMA 10526 folding in the cytoplasm. KLMA_10526 folding into c, no gene assigned.
- KLMA 10526 folding => KLMA 10526 misfolding in the cytoplasm. KLMA_10526 Misfolding, no gene assigned.
- KLMA 10526 misfolding => KLMA 10526 subunit in the cytoplasm. KLMA_10526 Misfolding, no gene assigned.
- 517 ATP + 517 H2O + KLMA 10526 subunit => 517 H+ + 517 ADP + 517 phosphate + 20 L-glycine + 35 L-serine + 22 L-glutamate + 20 L-glutamine + 28 L-aspartate + 18 L-alanine + 15 L-asparagine + 18 L-arginine + 26 L-threonine + 6 L-cysteine + 3 L-tryptophan + 9 L-methionine + 38 L-leucine + 30 L-valine + 33 L-isoleucine + 40 L-lysine + 9 L-proline + 5 L-histidine + 14 L-phenylalanine + 10 L-tyrosine in the cytoplasm. r_KLMA_10526_subunit_degradation, no gene assigned.
- KLMA 10531 peptide => KLMA 10531 folding in the cytoplasm. KLMA_10531 folding into c, no gene assigned.
- KLMA 10531 folding => KLMA 10531 misfolding in the cytoplasm. KLMA_10531 Misfolding, no gene assigned.
- KLMA 10531 misfolding => KLMA 10531 subunit in the cytoplasm. KLMA_10531 Misfolding, no gene assigned.